Nitrotoluene degradation - Klebsiella variicola DX120E
KEGG pathway kvd00633
Organism: Klebsiella variicola DX120E (Prokaryotes > Bacteria > Enterobacteria > Klebsiella)
Genes are placed on KEGG's reference pathway by orthology. The organism may not use every step.
Class: Metabolism > Xenobiotics biodegradation and metabolism

Reactions
Trinitrotoluene => 4-Hydroxylamino-2,6-dinitrotoluene. Trinitrotoluene + 2 NADPH + 2 H+ <=> 4-Hydroxylamino-2,6-dinitrotoluene + 2 NADP+ + H2O (R08014, EC 1.-.-.-). Catalysed by nitroreductase: KR75_16555; nitroreductase / dihydropteridine reductase: KR75_14645; N-ethylmaleimide reductase: KR75_22760, KR75_18440.
Trinitrotoluene => 4-Hydroxylamino-2,6-dinitrotoluene. Trinitrotoluene + 2 NADH + 2 H+ <=> 4-Hydroxylamino-2,6-dinitrotoluene + 2 NAD+ + H2O (R08017, EC 1.-.-.-). Catalysed by nitroreductase: KR75_16555; nitroreductase / dihydropteridine reductase: KR75_14645; N-ethylmaleimide reductase: KR75_22760, KR75_18440.
Trinitrotoluene => 2-Hydroxylamino-4,6-dinitrotoluene. Trinitrotoluene + 2 NADH + 2 H+ <=> 2-Hydroxylamino-4,6-dinitrotoluene + 2 NAD+ + H2O (R08042, EC 1.-.-.-). Catalysed by nitroreductase: KR75_16555; nitroreductase / dihydropteridine reductase: KR75_14645; N-ethylmaleimide reductase: KR75_22760, KR75_18440.
